Thiamine metabolism in Enterococcus faecalis WH571
Subsystem of AGORA2 Enterococcus faecalis WH571, a genome-scale metabolic model of Enterococcus faecalis WH571, version 2.01. It holds 9 reactions and 10 genes.

1. tRNA uracil 4-sulfurtransferase
   Adenylyl-[ThiS protein] + S-sulfanylcysteine-[IscS protein] + NADPH ⇌ AMP + HS-[IscS protein] + NADP+ + Thiocarboxy-[ThiS protein]  (cytosol)
   Genes: 1158631.3.2777_15.peg

2. thiazole phosphate synthesis
   ATP + L-cysteine + 1-deoxy-D-xylulose 5-phosphate + L-tyrosine → 4-Hydroxy-benzyl alcohol + 4-Methyl-5-(2-phosphoethyl)-thiazole + L-alanine + AMP + CO2 + H2O + H+ + Diphosphate  (cytosol)
   Genes: unknown genes and (UE1_RS17965 or UE1_RS16445) and unknown gene

3. thiamine-phosphate diphosphorylase, EC 2.5.1.3
   2-Methyl-4-amino-5-hydroxymethylpyrimidine diphosphate + 4-Methyl-5-(2-phosphoethyl)-thiazole + H+ → Diphosphate + Thiamin monophosphate  (cytosol)
   Genes: UE1_RS19230

4. Thiamine-phosphate diphosphorylase
   2-Methyl-4-amino-5-hydroxymethylpyrimidine diphosphate + 4-Methyl-5-[2-(phosphonooxy)ethyl]-1,3-thiazole-2-carboxylate + 2 H+ ⇌ CO2 + Diphosphate + Thiamin monophosphate  (cytosol)
   Genes: 1158631.3.2548_5.peg

5. Thiamin Pyrophosphokinase (Ec 2.7.6.2)
   ATP + Thiamin → AMP + H+ + Thiamine diphosphate  (cytosol)
   Genes: UE1_RS05110

6. thiaminase, EC 3.5.99.2
   H2O + Thiamin → 4-Amino-5-hydroxymethyl-2-methylpyrimidine + 4-Methyl-5-(2-hydroxyethyl)-thiazole + H+  (cytosol)
   Genes: UE1_RS19185

7. hydroxymethylpyrimidine kinase (ATP), EC 2.7.1.49
   4-Amino-5-hydroxymethyl-2-methylpyrimidine + ATP → 4-Amino-2-methyl-5-phosphomethylpyrimidine + ADP + H+  (cytosol)
   Genes: UE1_RS19225

8. phosphomethylpyrimidine kinase, EC 2.7.4.7
   4-Amino-2-methyl-5-phosphomethylpyrimidine + ATP → 2-Methyl-4-amino-5-hydroxymethylpyrimidine diphosphate + ADP  (cytosol)
   Genes: 1158631.3.2547_18.peg

9. hydroxyethylthiazole kinase, EC 2.7.1.50
   4-Methyl-5-(2-hydroxyethyl)-thiazole + ATP → 4-Methyl-5-(2-phosphoethyl)-thiazole + ADP + H+  (cytosol)
   Genes: UE1_RS19235

Genes: UE1_RS19235, UE1_RS19225, 1158631.3.2547_18.peg, 1158631.3.2777_15.peg, UE1_RS17965, UE1_RS16445, UE1_RS05110, UE1_RS19185, UE1_RS19230, 1158631.3.2548_5.peg